Pathway: Lysine degradation - Bacillus mycoides ATCC 6462
KEGG pathway bmyo00310
Organism: Bacillus mycoides ATCC 6462 (Prokaryotes > Bacteria > Bacilli > Bacillus)
Genes are placed on KEGG's reference pathway by orthology. The organism may not use every step.
Class: Metabolism > Amino acid metabolism

Lysine degradation, bacteria, L-lysine => succinate (module M00956, partly present)
1) L-Lysine => Cadaverine. Reaction R00462. No gene is listed for this step.
2) Cadaverine => 5-Aminopentanal. Cadaverine + 2-Oxoglutarate <=> 5-Aminopentanal + L-Glutamate (R12214, EC 2.6.1.82). Catalysed by putrescine aminotransferase: ygjG (BG05_4537).
3) 5-Aminopentanal => 5-Aminopentanoate. Reaction R12215. No gene is listed for this step.
4) 5-Aminopentanoate <=> 5-Oxopentanoate. 5-Aminopentanoate + 2-Oxoglutarate <=> 5-Oxopentanoate + L-Glutamate (R02274, EC 2.6.1.48). Catalysed by 4-aminobutyrate aminotransferase / (S)-3-amino-2-methylpropionate transaminase / 5-aminovalerate transaminase: gabT (BG05_144), gabT (BG05_3619).
5) 5-Oxopentanoate <=> Glutarate. 5-Oxopentanoate + NAD+ + H2O <=> Glutarate + NADH + H+ (R02401, EC 1.2.1.20). Catalysed by succinate-semialdehyde dehydrogenase / glutarate-semialdehyde dehydrogenase: BG05_142.
6) Glutarate + 2-Oxoglutarate => (S)-2-Hydroxyglutarate + Succinate. Glutarate + 2-Oxoglutarate + Oxygen <=> (S)-2-Hydroxyglutarate + Succinate + CO2 (R12216, EC 1.14.11.64). Catalysed by glutarate dioxygenase: csiD (BG05_5008).
7) (S)-2-Hydroxyglutarate => 2-Oxoglutarate. (S)-2-Hydroxyglutarate + Quinone <=> 2-Oxoglutarate + Hydroquinone (R12217, EC 1.1.5.13). Catalysed by (S)-2-hydroxyglutarate dehydrogenase: BG05_5007.

Further reactions
* Acetoacetyl-CoA => Acetyl-CoA. 2 Acetyl-CoA <=> CoA + Acetoacetyl-CoA (R00238, EC 2.3.1.9). Catalysed by acetyl-CoA C-acetyltransferase: thlA (BG05_1999), BG05_2404, BG05_658.
* L-Lysine <=> D-Lysine (R00460, EC 5.1.1.10). Catalysed by amino-acid racemase: BG05_1283, BG05_3809.
* [Dihydrolipoyllysine-residue succinyltransferase] S-glutaryldihydrolipoyllysine => Glutaryl-CoA. Glutaryl-CoA + Enzyme N6-(dihydrolipoyl)lysine <=> CoA + [Dihydrolipoyllysine-residue succinyltransferase] S-glutaryldihydrolipoyllysine (R02571, EC 2.3.1.61). Catalysed by 2-oxoglutarate dehydrogenase E2 component (dihydrolipoamide succinyltransferase): sucB (BG05_4639).
* Enzyme N6-(dihydrolipoyl)lysine => Enzyme N6-(lipoyl)lysine. Enzyme N6-(dihydrolipoyl)lysine + NAD+ <=> Enzyme N6-(lipoyl)lysine + NADH + H+ (R07618, EC 1.8.1.4). Catalysed by dihydrolipoyl dehydrogenase: lpdA (BG05_1858), lpdA (BG05_2055), lpdA (BG05_3250), lpdA (BG05_3437).
* L-Lysine <=> (3S)-3,6-Diaminohexanoate (R00461, EC 5.4.3.2). Catalysed by lysine 2,3-aminomutase: ablA (BG05_3743).
* Acetoacetate + Butanoyl-CoA => Acetoacetyl-CoA. Butanoyl-CoA + Acetoacetate <=> Butanoic acid + Acetoacetyl-CoA (R01365, EC 2.8.3.9). Catalysed by acetate CoA/acetoacetate CoA-transferase alpha subunit: BG05_3748; acetate CoA/acetoacetate CoA-transferase beta subunit: BG05_3747.
* D-Lysine <=> 6-Amino-2-oxohexanoate. D-Lysine + 2-Oxo acid <=> 6-Amino-2-oxohexanoate + D-Amino acid (R02851, EC 2.6.1.21). Catalysed by D-alanine transaminase: dat (BG05_3779), dat (BG05_816).
* 4-Trimethylammoniobutanal => 4-Trimethylammoniobutanoate. 4-Trimethylammoniobutanal + NAD+ + H2O <=> 4-Trimethylammoniobutanoate + NADH + H+ (R03283, EC 1.2.1.3). Catalysed by aldehyde dehydrogenase (NAD+): BG05_2457, BG05_3192, BG05_4619.
